A KEGG organism pathway
Organism: Limnohabitans sp. DCL3 (Prokaryotes > Bacteria > Betaproteobacteria > Limnohabitans)
The steps and any description are KEGG's general ones. This genome's genes are matched to them by orthology.
Only part of this genome's gene assignments is listed here.

[Reactions]
  2-Phospho-D-glycerate <=> 3-Phospho-D-glycerate (R01518, EC 5.4.2.11). Catalysed by 2,3-bisphosphoglycerate-dependent phosphoglycerate mutase: gpmA (ACHEXK_11535).

The pathway described above: Methane metabolism - Limnohabitans sp. DCL3
KEGG pathway lik00680
Class: Metabolism > Energy metabolism
